Geraniol degradation in Salmonella enterica subsp enterica serovar Montevideo str 4441 H
Subsystem of AGORA2 Salmonella enterica subsp enterica serovar Montevideo str 4441 H, a genome-scale metabolic model of Salmonella enterica subsp enterica serovar Montevideo str 4441 H, version 2.01. It holds 4 reactions and 9 genes.

- Geranyl diphosphate + H2O <-> (3R)-Linalool + Diphosphate in the cytosol. geranyl-diphosphate diphosphate-lyase [(3R)-linalool-forming], encoded by SEEM41H_RS17885 or WP_000424187.1.
- H2O + NAD+ + trans-Citral <-> Geranic acid + 2 H+ + NADH in the cytosol. geranial:NAD+ oxidoreductase, encoded by SEEM41H_RS07470 or WP_001289141.1 or WP_000799940.1.
- 3-Hydroxy-5-methylhex-4-enoyl-CoA + NAD+ <-> 5-Methyl-3-oxo-4-hexenoyl-CoA + H+ + NADH in the cytosol. 3-hydroxy-5-methylhex-4-enoyl-CoA:NAD+ oxidoreductase, encoded by SEEM41H_RS19580 or SEEM41H_RS02250.
- 3-Hydroxy-3-(4-methylpent-3-en-1-yl)glutaryl-CoA <-> 7-Methyl-3-oxo-6-octenoyl-CoA + Acetate in the cytosol. 3-hydroxy-3-(4-methylpent-3-en-1-yl)glutaryl-CoA acetate-lyase, encoded by SEEM41H_RS05265 or WP_001029665.1.